Organism: Campylobacter upsaliensis JV21
Category: Metabolite Pathway / Metabolic
Propagated by homology from SMP0653495

Description
The metabolism of 1-Acyl-sn-glycero-3-phosphoethanolamine compounds represents a tightly coordinated sequence of biosynthetic and degradative processes that connect lipid metabolism with central carbon pathways such as glycolysis. The pathway typically begins with the formation of glycerol 3-phosphate, generated through the NADPH-dependent reduction of dihydroxyacetone phosphate (DHAP) by glycerol-3-phosphate dehydrogenase, linking the lipid pathway to glycolytic intermediates. This glycerol 3-phosphate then serves as a foundational scaffold for phospholipid biosynthesis. In the first acylation step, glycerol-3-phosphate acyltransferase transfers an acyl group from a corresponding acyl-CoA (such as lauroyl-, myristoyl-, or palmitoyl-CoA) to the sn-1 position, producing a lysophosphatidic acid (LysoPA) species. A second acyl chain, typically unsaturated, is added at the sn-2 position by 1-acylglycerol-3-phosphate O-acyltransferase, forming a fully acylated phosphatidic acid (PA). This PA is then activated by CDP-diglyceride synthetase using cytidine triphosphate (CTP) to yield CDP-diacylglycerol (CDP-DG), a key intermediate in the biosynthesis of phospholipids. Through the action of phosphatidylserine synthase, L-serine is incorporated to form phosphatidylserine (PS), which is subsequently decarboxylated by phosphatidylserine decarboxylase to produce phosphatidylethanolamine (PE). This PE can then undergo N-acylation of its ethanolamine headgroup, catalyzed by phospholipase A1, which transfers an additional acyl group (often saturated) from an acyl-CoA to form 1-Acyl-sn-glycero-3-phosphoethanolamine (N-acyl-PE). At this point, the N-acyl-PE molecule may function as a membrane-associated signaling or structural lipid. However, it can also be routed back into central metabolism. Glycerophosphoryl diester phosphodiesterase hydrolyzes the compound to yield 1-acyl-sn-glycerol 3-phosphate, ethanolamine, and a proton. The liberated ethanolamine is further catabolized by ethanolamine ammonia-lyase, which converts it into acetaldehyde and ammonia. Acetaldehyde is then oxidized by acetaldehyde dehydrogenase in the presence of NAD⁺ and Coenzyme A to form acetyl-CoA, a core metabolic intermediate that feeds directly into the TCA cycle or glycolysis via the acetyl-CoA.

Pathway: 1-Acyl-sn-glycero-3-phosphoglycerol (N-C14:0) metabolism (SMP0696695)